One subsystem of AGORA2 Streptococcus agalactiae CCUG 37742, a genome-scale metabolic model of Streptococcus agalactiae CCUG 37742, version 2.01: 14 reactions and 17 genes.

1. 5aizc decarboxylase, EC 4.1.1.21
   5-amino-1-(5-phospho-D-ribosyl)imidazole-4-carboxylate + H+ => 5-amino-1-(5-phospho-D-ribosyl)imidazole + CO2  (cytosol)
   Genes: (SAG0065_RS119315 and SAG0065_RS119310) or SAG0065_RS119310 or SAG0065_RS119315

2. 5-Hydroxyisourate amidohydrolase
   5-Hydroxyisourate + H2O <=> 5-Hydroxy-2-oxo-4-ureido-2,5-dihydro-1H-imidazole-5-carboxylate + H+  (cytosol)
   Genes: WP_000275479.1 or SAG0065_RS119520

3. Adenosine Deaminase, EC 3.5.4.4
   Adenosine + H2O + H+ => Inosine + Ammonium  (cytosol)
   Genes: SAG0065_RS119080 or WP_000189639.1

4. Purine-Nucleoside Phosphorylase (Inosine), EC 2.4.2.1, 2.4.2.15
   Inosine + phosphate <=> Hypoxanthine + alpha-D-Ribose 1-phosphate  (cytosol)
   Genes: (SAG0065_RS113135 or SAG0065_RS113125) or (deoD or WP_000173383.1 or WP_001866071.1)

5. Purine-Nucleoside Phosphorylase (Deoxyinosine), EC 2.4.2.1, 2.4.2.4
   Deoxyinosine + phosphate <=> 2-Deoxy-D-ribose 1-phosphate + Hypoxanthine  (cytosol)
   Genes: (SAG0065_RS113125 or SAG0065_RS113135) or (WP_000173383.1 or WP_001866071.1 or deoD)

6. Purine-Nucleoside Phosphorylase (Deoxyadenosine), EC 2.4.2.1
   2-deoxyadenosine + phosphate <=> 2-Deoxy-D-ribose 1-phosphate + Adenine  (cytosol)
   Genes: (SAG0065_RS113125 or SAG0065_RS113135) or (WP_000173383.1 or WP_001866071.1 or deoD)

7. Purine-Nucleoside Phosphorylase (Deoxyguanosine), EC 2.4.2.1, 2.4.2.4
   Deoxyguanosine + phosphate <=> 2-Deoxy-D-ribose 1-phosphate + Guanine  (cytosol)
   Genes: (SAG0065_RS113135 or SAG0065_RS113125) or (WP_000173383.1 or WP_001866071.1 or deoD)

8. Guanine Deaminase, EC 3.5.4.3
   Guanine + H2O + H+ => Ammonium + Xanthine  (cytosol)
   Genes: SAG0065_RS119080 or WP_000189639.1

9. Xanthine hydrolysis
   H2O + Xanthine <=> 5-Ureido-4-imidazole carboxylate + H+  (cytosol)
   Genes: SAG0065_RS117295

10. xanthine phosphoribosyltransferase, EC 2.4.2.22, 2.4.2.8
   5-Phospho-alpha-D-ribose 1-diphosphate + Xanthine => Diphosphate + Xanthosine 5-phosphate  (cytosol)
   Genes: (hpt or SAG0065_RS114780) or (QOR44_RS05425 or SAG0065_RS114215)

11. Purine-Nucleoside Phosphorylase (Guanosine), EC 2.4.2.1, 2.4.2.15
   Guanosine + phosphate <=> Guanine + alpha-D-Ribose 1-phosphate  (cytosol)
   Genes: (SAG0065_RS113135 or SAG0065_RS113125) or (deoD or WP_001866071.1 or WP_000173383.1)

12. Purine nucleoside:orthophosphate ribosyltransferase
   Nebularine + phosphate <=> Purine + alpha-D-Ribose 1-phosphate  (cytosol)
   Genes: deoD or WP_001866071.1 or WP_000173383.1

13. N-Formiminoglycine hydroxylase
   N-Formimidoylglycine <=> 4-Imidazolone + H2O + H+  (cytosol)
   Genes: SAG0065_RS117295

14. 5-Nucleotidase (IMP), EC 3.1.3.5, 3.1.3.99
   H2O + IMP => Inosine + phosphate  (cytosol)
   Genes: SAG0065_RS118535

Genes: SAG0065_RS119315, SAG0065_RS119310, WP_000275479.1, SAG0065_RS119520, SAG0065_RS119080, WP_000189639.1, SAG0065_RS117295, SAG0065_RS118535, deoD, WP_001866071.1, WP_000173383.1, SAG0065_RS113125, SAG0065_RS113135, hpt, SAG0065_RS114780, QOR44_RS05425, SAG0065_RS114215

Subsystem: Purine catabolism